Pantothenate and CoA biosynthesis in Pseudomonas aeruginosa
Subsystem of Pseudomonas_aeruginosa_W36662_SEED_model (liaochen1988/Source_code_for_Pseudomonas_Metabolomics_Paper), a genome-scale metabolic model of Pseudomonas aeruginosa. It holds 13 reactions and 13 genes.
The model file names no subsystems; reactions are grouped by the subsystem or pathway that their identifiers have in BiGG, VMH, KEGG or MetaCyc, so a group may be only a fragment of its pathway.

- H2O + Pantetheine <-> PAN + Cysteamine in the cytosol_0. pantetheine amidohydrolase (EC 3.5.1.92), encoded by fig|287.6637.peg.4683.
- ATP + PAN <-> ADP + H+ + 4-phosphopantothenate in the cytosol_0. ATP:pantothenate 4'-phosphotransferase (EC 2.7.1.33), encoded by fig|287.6637.peg.832.
- CTP + L-Cysteine + 4-phosphopantothenate -> PPi + CMP + 2 H+ + (R)-4'-Phosphopantothenoyl-L-cysteine in the cytosol_0. 4 Phosphopantothenate L cysteine ligase (EC 6.3.2.5), encoded by fig|287.6637.peg.6165.
- H+ + (R)-4'-Phosphopantothenoyl-L-cysteine -> CO2 + Phosphopantetheine in the cytosol_0. N-[(R)-4'-Phosphopantothenoyl]-L-cysteine carboxy-lyase (EC 4.1.1.36), encoded by fig|287.6637.peg.6165 and fig|287.6637.peg.6165.
- ATP + Phosphopantetheine <-> PPi + Dephospho-CoA in the cytosol_0. ATP:pantetheine-4'-phosphate adenylyltransferase (EC 2.7.7.3), encoded by fig|287.6637.peg.477.
- ATP + Dephospho-CoA -> ADP + CoA + H+ in the cytosol_0. ATP:dephospho-CoA 3'-phosphotransferase (EC 2.7.1.24), encoded by fig|287.6637.peg.5274.
- ATP + L-Cysteine + 4-phosphopantothenate -> PPi + AMP + 2 H+ + (R)-4'-Phosphopantothenoyl-L-cysteine in the cytosol_0. 4 Phosphopantothenate L cysteine ligase (EC 6.3.2.5, 6.3.2.51), encoded by fig|287.6637.peg.6165.
- NADP + Pantoate <-> NADPH + H+ + 2-Dehydropantoate in the cytosol_0. Pantoate NADP 2 oxidoreductase (EC 1.1.1.169), encoded by (fig|287.6637.peg.2293 or fig|287.6637.peg.5137) or (fig|287.6637.peg.5137 or fig|287.6637.peg.2293).
- H2O + 3-Methyl-2-oxobutanoate + 5-10-Methylenetetrahydrofolate <-> Tetrahydrofolate + 2-Dehydropantoate in the cytosol_0. 5 10 Methylenetetrahydrofolate 3 methyl 2 oxobutanoate hydroxymethyltransferase (EC 2.1.2.11), encoded by (fig|287.6637.peg.5537 or fig|287.6637.peg.2136) or fig|287.6637.peg.5668.
- ALCTT + H+ + NADPH -> NADP + 2,3-Dihydroxy-isovalerate in the cytosol_0. 2,3-Dihydroxy-3-methylbutanoate:NADP+ oxidoreductase (isomerizing) (EC 1.1.1.86), encoded by unknown gene.
- 2,3-Dihydroxy-isovalerate -> H2O + 3-Methyl-2-oxobutanoate in the cytosol_0. 2,3-Dihydroxy-3-methylbutanoate hydro-lyase (EC 4.2.1.9), encoded by fig|287.6637.peg.467.
- H2O + ACP -> 2 H+ + Phosphopantetheine + apo-ACP in the cytosol_0. [Acyl-carrier-protein] 4'-pantetheine-phosphohydrolase (EC 3.1.4.14), encoded by fig|287.6637.peg.5092.
- CoA + apo-ACP <-> Adenosine 3-5-bisphosphate + ACP in the cytosol_0. CoA:apo-[acyl-carrier-protein] pantetheinephosphotransferase (EC 2.7.8.-, 2.7.8.7), encoded by fig|287.6637.peg.4386.